A KEGG organism pathway
Organism: Pseudomonas syringae CC1557 (Prokaryotes > Bacteria > other Gammaproteobacteria > Pseudomonas)
The steps and any description are KEGG's general ones. This genome's genes are matched to them by orthology.

## Reactions
Palmitoyl-CoA => Hexadecanoic acid. Palmitoyl-CoA + H2O <=> CoA + Hexadecanoic acid (R01274, EC 3.1.2.2, 3.1.2.20, 3.1.2.-). Catalysed by acyl-CoA thioesterase I: N018_09610; acyl-CoA thioesterase II: N018_22345; acyl-CoA thioesterase: N018_25465.
Stearoyl-CoA => Oleoyl-CoA. Stearoyl-CoA + 2 Ferrocytochrome b5 + Oxygen + 2 H+ <=> Oleoyl-CoA + 2 Ferricytochrome b5 + 2 H2O (R02222, EC 1.14.19.1). Catalysed by stearoyl-CoA desaturase (Delta-9 desaturase): N018_24520.
Palmitoyl-CoA => Palmitoleoyl-CoA. Palmitoyl-CoA + 2 Ferrocytochrome b5 + Oxygen + 2 H+ <=> Palmitoleoyl-CoA + 2 Ferricytochrome b5 + 2 H2O (R12173, EC 1.14.19.1). Catalysed by stearoyl-CoA desaturase (Delta-9 desaturase): N018_24520.

The pathway described above: Biosynthesis of unsaturated fatty acids - Pseudomonas syringae CC1557
KEGG pathway psyr01040
Class: Metabolism > Lipid metabolism
